1496.5983.PATRIC.KEGGprot.bhi (csbl/cdifficile_diet_interactions): Propanoate metabolism
Organism: an organism or community that the file does not name
8 reactions and 13 genes.
The model file names no subsystems; reactions are grouped by the subsystem or pathway that their identifiers have in BiGG, VMH, KEGG or MetaCyc, so a group may be only a fragment of its pathway.
Gene identifiers with a prefix, such as dmi:Desmer_1800, appear to be sequence matches in KEGG and can belong to other species.

1. Lactoyl-CoA hydro-lyase (rxn02123_c), EC 4.2.1.54
   Lactoyl-CoA <=> Acrylyl-CoA + H2O  (cytosol)
   Genes: dmi:Desmer_1800 or meg:DKB62_04100 or cno:NT01CX_2368

2. Glycerone-Phosphate Phosphate-Lyase (Methylglyoxal-Forming) (rxn00748_c), EC 4.2.3.3
   Glycerone-phosphate => Phosphate + 2-Oxopropanal  (cytosol)
   Genes: cdf:CD630_11530

3. Propanoate:CoA ligase (ADP-forming) (rxn00669_c), EC 6.2.1.13
   Propionate + ATP + CoA <=> ADP + Phosphate + Propionyl-CoA  (cytosol)
   Genes: tgg:A3K92_07265

4. PTAALT-RXN (rxn28107_c), EC 2.3.1.-, 2.3.1.222, 2.3.1.8
   Propionyl-CoA + Phosphate <=> Propionyl phosphate + CoA  (cytosol)
   Genes: cdc:CD196_2524 or rtg:NCTC13098_06494 or pdc:CDIF630_02124

5. ATP:propanoate phosphotransferase (rxn28091_c), EC 2.7.2.1, 2.7.2.15
   ATP + Propionate <=> ADP + Propionyl phosphate  (cytosol)
   Genes: cdf:CD630_11750

6. Acetoacetyl-CoA:acetate CoA-transferase (rxn00990_c), EC 2.8.3.-, 2.8.3.8
   Acetate + Acetoacetyl-CoA <=> Acetyl-CoA + Acetoacetate  (cytosol)
   Genes: cdc:CD196_2518 or cdf:CD630_26780

7. Propane-1,3-diol:NAD+ 1-oxidoreductase (rxn01710_c), EC 1.1.1.1, 1.1.1.202
   Propanal + NADH + H+ <=> Optal + NAD  (cytosol)
   Genes: pdc:CDIF630_02111

8. 2-Hydroxybutyrate:NAD+ oxidoreductase (rxn00741_c), EC 1.1.1.27
   2-Hydroxybutyrate + NAD <=> NADH + H+ + 2-Oxobutyrate  (cytosol)
   Genes: cdc:CD196_2027